Sesquiterpenoid and triterpenoid biosynthesis in Mycobacterium kyorinense
Subsystem of 487514.18 (emmamglass/ProbioticsAndWomensHealth), a genome-scale metabolic model of Mycobacterium kyorinense. It holds 6 reactions and 3 genes.
The model file names no subsystems; reactions are grouped by the subsystem or pathway that their identifiers have in BiGG, VMH, KEGG or MetaCyc, so a group may be only a fragment of its pathway.
The model names genes by KEGG entries, such as scw:TU94_27410. These are probably homologs, not this organism's own genes.

reaction | equation | compartment | EC | gene rule | PMID
rxn16655_c: Pentalenene,Nadph:Oxygen 13-Oxidoreductase | Pentalenene + 2 NADPH + 2 O2 + 2 H+ <-> (1R,3aR,5aS,8aR)-1,7,7-trimethyl-1,2,3,3a,5a,6,7,8-octahydrocyclopenta[c]pentalene-4-carbaldehyde + 3 H2O + 2 NADP | cytosol | 1.14.13.133 | scw:TU94_27410 or sci:B446_29700 | -
rxn15821_c: (+)-Epi-Isozizaene,Nadph:Oxygen Oxidoreductase (5S-Hydroxylating) | epi-Isozizaene + NADPH + O2 + H+ <-> (5S)-Albaflavenol + H2O + NADP | cytosol | 1.14.13.106 | sky:D0C37_09630 | -
rxn15822_c: (5S)-Albaflavenol,Nadph:Oxygen 5-Oxidoreductase | NADPH + O2 + H+ + (5S)-Albaflavenol <-> Albaflavenone + 2 H2O + NADP | cytosol | 1.14.13.106 | sky:D0C37_09630 | -
rxn15824_c: (5R)-Albaflavenol,Nadph:Oxygen 5-Oxidoreductase | NADPH + O2 + H+ + (5R)-Albaflavenol <-> 2 H2O + NADP + Albaflavenone | cytosol | 1.14.13.106 | sky:D0C37_09630 | -
rxn15823_c: (+)-Epi-Isozizaene,Nadph:Oxygen Oxidoreductase (5R-Hydroxylating) | NADPH + O2 + H+ + epi-Isozizaene <-> (5R)-Albaflavenol + H2O + NADP | cytosol | 1.14.13.106 | sky:D0C37_09630 | -
rxn14215_c: (2E,6E)-Farnesyl-Diphosphate Diphosphate-Lyase [(E)-Beta-Farnesene-Forming] | Farnesyldiphosphate -> beta-Farnesene + PPi + H+ | cytosol | 4.2.3.47 | sky:D0C37_09630 | -

Genes: scw:TU94_27410, sci:B446_29700, sky:D0C37_09630